One subsystem of AGORA2 Streptococcus pneumoniae GA47360, a genome-scale metabolic model of Streptococcus pneumoniae GA47360, version 2.01: 14 reactions and 20 genes.

1. N-Acetylneuraminate lyase, EC 4.1.3.3
   N-acetylneuraminate -> N-acetyl-D-mannosamine + Pyruvate  (cytosol)
   Genes: SPAR92_RS11095 or SPAR92_RS09570

2. N-Acetyl-D-Mannosamine Kinase, EC 2.7.1.60
   N-acetyl-D-mannosamine + ATP -> N-acetyl-D-mannosamine 6-phosphate(2-) + ADP + H+  (cytosol)
   Genes: SPAR92_RS11090 or SPAR92_RS13685 or SPAR92_RS09545

3. N-acetylmannosamine 6-phosphate epimerase, EC 5.1.3.9
   N-acetyl-D-mannosamine 6-phosphate(2-) <-> N-acetyl-D-glucosamine 6-phosphate(2-)  (cytosol)
   Genes: SPAR92_RS09575 or SPAR92_RS11130

4. N-Acetylglucosamine-6-Phosphate Deacetylase, EC 3.5.1.25
   N-acetyl-D-glucosamine 6-phosphate(2-) + H2O -> Acetate + D-Glucosamine 6-phosphate  (cytosol)
   Genes: SPAR92_RS13150

5. Glucosamine-6-Phosphate Deaminase, EC 3.5.99.6
   D-Glucosamine 6-phosphate + H2O -> D-Fructose 6-phosphate + Ammonium  (cytosol)
   Genes: SPAR92_RS09880

6. Glutamine-Fructose-6-Phosphate Transaminase, EC 2.6.1.16
   D-Fructose 6-phosphate + L-glutamine -> D-Glucosamine 6-phosphate + L-glutamate  (cytosol)
   Genes: 760833.3.254.peg

7. UDP-N-acetyl-D-glucosamine 2-epimerase (Hydrolysis), EC 3.2.1.183, 5.1.3.14, 5.1.3.7
   H2O + UDP-N-acetyl-alpha-D-glucosamine(2-) <-> N-acetyl-D-mannosamine + H+ + UDP  (cytosol)
   Genes: SPAR92_RS05010

8. Hexosaminidase, EC 3.2.1.52
   N,N-diacetylchitobiose + H2O <-> 2 N-acetyl-D-glucosamine  (cytosol)
   Genes: SPAR92_RS03635

9. CMP Sialic Acid Synthase, EC 2.7.7.43
   N-acetylneuraminate + CTP -> CMP-N-acetyl-beta-neuraminate(2-) + Diphosphate  (cytosol)
   Genes: SPAR92_RS10055

10. UDP-N-Acetylglucosamine Diphosphorylase, EC 2.7.7.23
   N-Acetyl-D-glucosamine 1-phosphate + H+ + UTP -> Diphosphate + UDP-N-acetyl-alpha-D-glucosamine(2-)  (cytosol)
   Genes: 760833.3.972_5_4.peg

11. UDP-N-acetylglucosamine 2-epimerase, EC 5.1.3.14
   UDP-N-acetyl-alpha-D-glucosamine(2-) <-> UDP-N-acetyl-D-mannosamine  (cytosol)
   Genes: SPAR92_RS05010

12. beta-1,4-N-acetylmannosaminyltransferase, EC 2.4.1.187
   UDP-N-acetyl-D-mannosamine + Undecaprenyl diphospho N-acetyl-glucosamine <-> N-Acetyl-beta-D-mannosaminyl-1,4-N-acetyl-D- glucosaminyldiphosphoundecaprenol + H+ + UDP  (cytosol)
   Genes: SPAR92_RS04985

13. UDP-N-Acetylglucosamine 4-Epimerase, EC 5.1.3.7
   UDP-N-acetyl-alpha-D-glucosamine(2-) <-> UDP-N-acetyl-D-galactosamine(2-)  (cytosol)
   Genes: SPAR92_RS12050 or SPAR92_RS10800 or SPAR92_RS11875

14. UDP-N-acetylglucosamine 1-carboxyvinyltransferase (EC 2.5.1.7)
   Phosphoenolpyruvate + UDP-N-acetyl-alpha-D-glucosamine(2-) <-> phosphate + UDP-N-acetyl-3-O-(1-carboxyvinyl)-D-glucosamine  (cytosol)
   Genes: SPAR92_RS12625 or SPAR92_RS08425

Subsystem: Aminosugar metabolism